Carbon metabolism - Myotis lucifugus (little brown bat)
KEGG pathway mlf01200
Organism: Myotis lucifugus (little brown bat) (Eukaryotes > Animals > Mammals > Chiroptera)
Genes are placed on KEGG's reference pathway by orthology. The organism may not use every step.
Class: Pathway map

Carbon metabolism is the most basic aspect of life. This map presents an overall view of central carbon metabolism, where the number of carbons is shown for each compound denoted by a circle, excluding a cofactor (CoA, CoM, THF, or THMPT) that is replaced by an asterisk. The map contains carbon utilization pathways of glycolysis (map00010), pentose phosphate pathway (map00030), and citrate cycle (map00020), and six known carbon fixation pathways (map00710 and map00720) as well as some pathways of methane metabolism (map00680). The six carbon fixation pathways are: (1) reductive pentose phosphate cycle (Calvin cycle) in plants and cyanobacteria that perform oxygenic photosynthesis, (2) reductive citrate cycle in photosynthetic green sulfur bacteria and some chemolithoautotrophs, (3) 3-hydroxypropionate bi-cycle in photosynthetic green nonsulfur bacteria, two variants of 4-hydroxybutyrate pathways in Crenarchaeota called (4) hydroxypropionate-hydroxybutyrate cycle and (5) dicarboxylate-hydroxybutyrate cycle, and (6) reductive acetyl-CoA pathway in methanogenic bacteria.

Pentose phosphate pathway (Pentose phosphate cycle) (module M00004, complete in this genome):
1) beta-D-Glucose 6-phosphate => D-Glucono-1,5-lactone 6-phosphate. beta-D-Glucose 6-phosphate + NADP+ <=> D-Glucono-1,5-lactone 6-phosphate + NADPH + H+ (R02736, EC 1.1.1.363, 1.1.1.49). Catalysed by glucose-6-phosphate 1-dehydrogenase: G6PD (102437266); hexose-6-phosphate dehydrogenase: H6PD (106695221). Alternatively: beta-D-Glucose 6-phosphate + NAD+ <=> D-Glucono-1,5-lactone 6-phosphate + NADH + H+ (R10907, EC 1.1.1.363). Catalysed by glucose-6-phosphate 1-dehydrogenase: G6PD.
2) D-Glucono-1,5-lactone 6-phosphate => 6-Phospho-D-gluconate. D-Glucono-1,5-lactone 6-phosphate + H2O <=> 6-Phospho-D-gluconate (R02035, EC 3.1.1.31). Catalysed by 6-phosphogluconolactonase: PGLS (102431042); hexose-6-phosphate dehydrogenase: H6PD.
3) 6-Phospho-D-gluconate => D-Ribulose 5-phosphate. 6-Phospho-D-gluconate + NADP+ <=> D-Ribulose 5-phosphate + CO2 + NADPH + H+ (R01528, EC 1.1.1.44). Catalysed by 6-phosphogluconate dehydrogenase: PGD (102428134). Alternatively: 6-Phospho-D-gluconate + NAD+ <=> D-Ribulose 5-phosphate + CO2 + NADH + H+ (R10221, EC 1.1.1.343). Catalysed by 6-phosphogluconate dehydrogenase: PGD.
4) D-Ribulose 5-phosphate <=> D-Xylulose 5-phosphate (R01529, EC 5.1.3.1). Catalysed by ribulose-phosphate 3-epimerase: RPE (102434865).
5) From the product of step 3: D-Ribulose 5-phosphate <=> D-Ribose 5-phosphate. D-Ribose 5-phosphate <=> D-Ribulose 5-phosphate (R01056, EC 5.3.1.6). Catalysed by ribose 5-phosphate isomerase A: RPIA (102432602).
6) D-Ribose 5-phosphate + D-Xylulose 5-phosphate <=> Sedoheptulose 7-phosphate + D-Glyceraldehyde 3-phosphate. Sedoheptulose 7-phosphate + D-Glyceraldehyde 3-phosphate <=> D-Ribose 5-phosphate + D-Xylulose 5-phosphate (R01641, EC 2.2.1.1). Catalysed by transketolase: TKTL1 (102424180), TKT (102432222), TKTL2 (102433616).
7) Sedoheptulose 7-phosphate + D-Glyceraldehyde 3-phosphate <=> D-Erythrose 4-phosphate + D-Fructose 6-phosphate (R08575, EC 2.2.1.2). Catalysed by transaldolase: TALDO1 (102427629).
8) D-Erythrose 4-phosphate + D-Xylulose 5-phosphate <=> D-Fructose 6-phosphate + D-Glyceraldehyde 3-phosphate. D-Fructose 6-phosphate + D-Glyceraldehyde 3-phosphate <=> D-Erythrose 4-phosphate + D-Xylulose 5-phosphate (R01067, EC 2.2.1.1). Catalysed by transketolase: TKTL1, TKT, TKTL2.
9) D-Fructose 6-phosphate <=> alpha-D-Glucose 6-phosphate. alpha-D-Glucose 6-phosphate <=> D-Fructose 6-phosphate (R13199, EC 5.3.1.9). Catalysed by glucose-6-phosphate isomerase: GPI (102439996).
10) alpha-D-Glucose 6-phosphate <=> beta-D-Glucose 6-phosphate (R02739, EC 5.3.1.9). Catalysed by glucose-6-phosphate isomerase: GPI.

Glycolysis (Embden-Meyerhof pathway), glucose => pyruvate (module M00001, complete in this genome):
1) alpha-D-Glucose => alpha-D-Glucose 6-phosphate. ATP + alpha-D-Glucose <=> ADP + alpha-D-Glucose 6-phosphate (R01786, EC 2.7.1.1, 2.7.1.2). Catalysed by hexokinase: HK3 (102417861), HK2 (102425498), HKDC1 (102426995), HK1 (102441041); glucokinase: GCK (102436756). Alternatively: alpha-D-Glucose + ADP <=> alpha-D-Glucose 6-phosphate + AMP (R09085, EC 2.7.1.147). Catalysed by ADP-dependent glucokinase: ADPGK (102425644).
2) alpha-D-Glucose 6-phosphate <=> D-Fructose 6-phosphate. Reaction R13199 (GPI), as in step 9 of module M00004.
3) D-Fructose 6-phosphate => D-Fructose 1,6-bisphosphate. ATP + D-Fructose 6-phosphate <=> ADP + D-Fructose 1,6-bisphosphate (R00756, EC 2.7.1.11). Catalysed by 6-phosphofructokinase 1: PFKL (102422316), PFKP (102422671), PFKM (102427855).
4) D-Fructose 1,6-bisphosphate <=> Glycerone phosphate + D-Glyceraldehyde 3-phosphate (R01068, EC 4.1.2.13). Catalysed by fructose-bisphosphate aldolase, class I: ALDOC (102429517), ALDOB (102432298), ALDOA (102438267).
5) Glycerone phosphate <=> D-Glyceraldehyde 3-phosphate. D-Glyceraldehyde 3-phosphate <=> Glycerone phosphate (R01015, EC 5.3.1.1). Catalysed by triosephosphate isomerase (TIM): 102417993, TPI1 (102429649).
6) D-Glyceraldehyde 3-phosphate <=> 3-Phospho-D-glyceroyl phosphate. D-Glyceraldehyde 3-phosphate + Orthophosphate + NAD+ <=> 3-Phospho-D-glyceroyl phosphate + NADH + H+ (R01061, EC 1.2.1.12). Catalysed by glyceraldehyde 3-phosphate dehydrogenase (phosphorylating): GAPDH (102422339), 102431087.
7) 3-Phospho-D-glyceroyl phosphate <=> 3-Phospho-D-glycerate. ATP + 3-Phospho-D-glycerate <=> ADP + 3-Phospho-D-glyceroyl phosphate (R01512, EC 2.7.2.3). Catalysed by phosphoglycerate kinase: PGK1 (102418611), PGK2 (102424724).
8) 3-Phospho-D-glycerate <=> 2-Phospho-D-glycerate. 2-Phospho-D-glycerate <=> 3-Phospho-D-glycerate (R01518, EC 5.4.2.11). Catalysed by 2,3-bisphosphoglycerate-dependent phosphoglycerate mutase: PGAM1 (102432217), PGAM2 (102435092).
9) 2-Phospho-D-glycerate <=> Phosphoenolpyruvate. 2-Phospho-D-glycerate <=> Phosphoenolpyruvate + H2O (R00658, EC 4.2.1.11). Catalysed by enolase 1/2/3: ENO1 (102425624), ENO2 (102430477), 102438782, ENO3 (102441674); enolase 4: ENO4 (102437271).
10) Phosphoenolpyruvate => Pyruvate. ATP + Pyruvate <=> ADP + Phosphoenolpyruvate (R00200, EC 2.7.1.40). Catalysed by pyruvate kinase: PKM (102423265); pyruvate kinase isozymes R/L: PKLR (102422910).

Citrate cycle, first carbon oxidation, oxaloacetate => 2-oxoglutarate (module M00010, complete in this genome):
1) Oxaloacetate + Acetyl-CoA <=> Citrate. Citrate + CoA <=> Acetyl-CoA + H2O + Oxaloacetate (R00351, EC 2.3.3.1). Catalysed by citrate synthase: CS (102433896).
2) Citrate => Isocitrate. Citrate <=> cis-Aconitate + H2O (R01325, EC 4.2.1.3). Catalysed by aconitate hydratase: ACO2 (102427882), ACO1 (102431315). Then: Isocitrate <=> cis-Aconitate + H2O (R01900, EC 4.2.1.3). Catalysed by aconitate hydratase: ACO2, ACO1. Alternatively: Citrate <=> Isocitrate (R01324, EC 4.2.1.3). Catalysed by aconitate hydratase: ACO2, ACO1.
3) Isocitrate => 2-Oxoglutarate. Isocitrate + NADP+ <=> Oxalosuccinate + NADPH + H+ (R01899, EC 1.1.1.42). Catalysed by isocitrate dehydrogenase: IDH2 (102421663), IDH1 (102432786). Then: Oxalosuccinate <=> 2-Oxoglutarate + CO2 (R00268, EC 1.1.1.42). Catalysed by isocitrate dehydrogenase: IDH2, IDH1. Alternatively: Isocitrate + NADP+ <=> 2-Oxoglutarate + CO2 + NADPH + H+ (R00267, EC 1.1.1.42). Catalysed by isocitrate dehydrogenase: IDH2, IDH1. Alternatively: Isocitrate + NAD+ <=> 2-Oxoglutarate + CO2 + NADH + H+ (R00709, EC 1.1.1.41). Catalysed by isocitrate dehydrogenase (NAD+): IDH3A (102421469), IDH3G (102424277), IDH3B (102429219), 102435877.

Glycine cleavage system (module M00621, complete in this genome):
1) Glycine + Lipoylprotein <=> [Protein]-S8-aminomethyldihydrolipoyllysine + CO2 (R03425, EC 1.4.4.2). Catalysed by glycine cleavage system P protein (glycine dehydrogenase): GLDC (102422643).
2) [Protein]-S8-aminomethyldihydrolipoyllysine + Tetrahydrofolate <=> Dihydrolipoylprotein + 5,10-Methylenetetrahydrofolate + Ammonia (R04125, EC 2.1.2.10). Catalysed by glycine cleavage system T protein (aminomethyltransferase): AMT (102423671).
3) Dihydrolipoylprotein => Lipoylprotein. Dihydrolipoylprotein + NAD+ <=> Lipoylprotein + NADH + H+ (R03815, EC 1.8.1.4). Catalysed by dihydrolipoyl dehydrogenase: DLD (102438609).
4) From the substrate of step 2: Glycine + Tetrahydrofolate => Ammonia + 5,10-Methylenetetrahydrofolate. Glycine + Tetrahydrofolate + NAD+ <=> 5,10-Methylenetetrahydrofolate + Ammonia + CO2 + NADH + H+ (R01221, EC 1.4.1.27). Catalysed by glycine cleavage system P protein (glycine dehydrogenase): GLDC; dihydrolipoyl dehydrogenase: DLD; glycine cleavage system T protein (aminomethyltransferase): AMT; glycine cleavage system H protein: GCSH (102435920).

Serine biosynthesis, glycerate-3P => serine (module M00020, complete in this genome):
1) 3-Phospho-D-glycerate => 3-Phosphonooxypyruvate. 3-Phospho-D-glycerate + NAD+ <=> 3-Phosphonooxypyruvate + NADH + H+ (R01513, EC 1.1.1.95). Catalysed by D-3-phosphoglycerate dehydrogenase / 2-oxoglutarate reductase: PHGDH (102420891).
2) 3-Phosphonooxypyruvate => O-Phospho-L-serine. O-Phospho-L-serine + 2-Oxoglutarate <=> 3-Phosphonooxypyruvate + L-Glutamate (R04173, EC 2.6.1.52). Catalysed by phosphoserine aminotransferase: PSAT1 (102425002).
3) O-Phospho-L-serine => L-Serine. O-Phospho-L-serine + H2O <=> L-Serine + Orthophosphate (R00582, EC 3.1.3.3). Catalysed by phosphoserine phosphatase: PSPH (102422165).

Propanoyl-CoA metabolism, propanoyl-CoA => succinyl-CoA (module M00741, complete in this genome):
1) Propanoyl-CoA => (S)-Methylmalonyl-CoA. ATP + Propanoyl-CoA + HCO3- <=> ADP + Orthophosphate + (S)-Methylmalonyl-CoA (R01859, EC 6.4.1.3). Catalysed by propionyl-CoA carboxylase alpha subunit: PCCA (102435997); propionyl-CoA carboxylase beta subunit: PCCB (102434764).
2) (S)-Methylmalonyl-CoA => (R)-Methylmalonyl-CoA. (R)-Methylmalonyl-CoA <=> (S)-Methylmalonyl-CoA (R02765, EC 5.1.99.1). Catalysed by methylmalonyl-CoA/ethylmalonyl-CoA epimerase: 102422453, 102430839.
3) (R)-Methylmalonyl-CoA <=> Succinyl-CoA (R00833, EC 5.4.99.2). Catalysed by methylmalonyl-CoA mutase: MMUT (102432350).

Reductive pentose phosphate cycle (Calvin cycle) (module M00165, partly present):
1) CO2 + D-Ribulose 1,5-bisphosphate => 3-Phospho-D-glycerate. Reaction R00024. No gene is listed for this step.
2) 3-Phospho-D-glycerate <=> 3-Phospho-D-glyceroyl phosphate. Reaction R01512 (PGK1, PGK2), as in step 7 of module M00001.
3) 3-Phospho-D-glyceroyl phosphate <=> D-Glyceraldehyde 3-phosphate. Reaction R01061 (GAPDH, 102431087), as in step 6 of module M00001.
4) D-Glyceraldehyde 3-phosphate <=> Glycerone phosphate. Reaction R01015 (102417993, TPI1), as in step 5 of module M00001.
5) D-Glyceraldehyde 3-phosphate + Glycerone phosphate <=> D-Fructose 1,6-bisphosphate. Reaction R01068 (ALDOC, ALDOB, ALDOA), as in step 4 of module M00001.
6) D-Fructose 1,6-bisphosphate => D-Fructose 6-phosphate. D-Fructose 1,6-bisphosphate + H2O <=> D-Fructose 6-phosphate + Orthophosphate (R00762, EC 3.1.3.11). Catalysed by fructose-1,6-bisphosphatase I: FBP1 (102426019), FBP2 (102426329).
7) D-Fructose 6-phosphate + D-Glyceraldehyde 3-phosphate <=> D-Erythrose 4-phosphate + D-Xylulose 5-phosphate. Reaction R01067 (TKTL1, TKT, TKTL2), as in step 8 of module M00004.
8) D-Erythrose 4-phosphate + Glycerone phosphate => Sedoheptulose 1,7-bisphosphate. Sedoheptulose 1,7-bisphosphate <=> Glycerone phosphate + D-Erythrose 4-phosphate (R01829, EC 4.1.2.13). Catalysed by fructose-bisphosphate aldolase, class I: ALDOC, ALDOB, ALDOA.
9) From the product of step 7: D-Erythrose 4-phosphate + D-Fructose 6-phosphate <=> Sedoheptulose 7-phosphate + D-Glyceraldehyde 3-phosphate. Reaction R08575 (TALDO1), as in step 7 of module M00004.
10) From the product of step 8: Sedoheptulose 1,7-bisphosphate => Sedoheptulose 7-phosphate. Reaction R01845. No gene is listed for this step.
11) Sedoheptulose 7-phosphate + D-Glyceraldehyde 3-phosphate <=> D-Ribose 5-phosphate + D-Xylulose 5-phosphate. Reaction R01641 (TKTL1, TKT, TKTL2), as in step 6 of module M00004.
12) D-Ribose 5-phosphate <=> D-Ribulose 5-phosphate. Reaction R01056 (RPIA), as in step 5 of module M00004.
13) From the product of step 11: D-Xylulose 5-phosphate <=> D-Ribulose 5-phosphate. Reaction R01529 (RPE), as in step 4 of module M00004.
14) D-Ribulose 5-phosphate => D-Ribulose 1,5-bisphosphate. Reaction R01523. No gene is listed for this step.

Citrate cycle (TCA cycle, Krebs cycle) (module M00009, partly present):
1) Acetyl-CoA + Oxaloacetate <=> Citrate. Reaction R00351 (CS), as in step 1 of module M00010.
2) Citrate => Isocitrate. Reaction R01325 (ACO2, ACO1), as in step 2 of module M00010. Then: Reaction R01900 (ACO2, ACO1), as in step 2 of module M00010. Alternatively: Reaction R01324 (ACO2, ACO1), as in step 2 of module M00010.
3) Isocitrate => 2-Oxoglutarate. Reaction R01899 (IDH2, IDH1), as in step 3 of module M00010. Then: Reaction R00268 (IDH2, IDH1), as in step 3 of module M00010. Alternatively: Reaction R00267 (IDH2, IDH1), as in step 3 of module M00010. Alternatively: Reaction R00709 (IDH3A, IDH3G, IDH3B, 102435877), as in step 3 of module M00010.
4) 2-Oxoglutarate + Enzyme N6-(lipoyl)lysine => [Dihydrolipoyllysine-residue succinyltransferase] S-succinyldihydrolipoyllysine. 2-Oxoglutarate + Thiamin diphosphate <=> 3-Carboxy-1-hydroxypropyl-ThPP + CO2 (R00621, EC 1.2.4.2). Catalysed by 2-oxoglutarate dehydrogenase E1 component: OGDH (102425844), OGDHL (102426833). Then: 3-Carboxy-1-hydroxypropyl-ThPP + Enzyme N6-(lipoyl)lysine <=> [Dihydrolipoyllysine-residue succinyltransferase] S-succinyldihydrolipoyllysine + Thiamin diphosphate (R03316, EC 1.2.4.2). Catalysed by 2-oxoglutarate dehydrogenase E1 component: OGDH, OGDHL. Alternatively: 2-Oxoglutarate + Enzyme N6-(lipoyl)lysine <=> [Dihydrolipoyllysine-residue succinyltransferase] S-succinyldihydrolipoyllysine + CO2 (R01700, EC 1.2.4.2). Catalysed by 2-oxoglutarate dehydrogenase E1 component: OGDH, OGDHL.
5) [Dihydrolipoyllysine-residue succinyltransferase] S-succinyldihydrolipoyllysine => Succinyl-CoA + Enzyme N6-(dihydrolipoyl)lysine. Succinyl-CoA + Enzyme N6-(dihydrolipoyl)lysine <=> CoA + [Dihydrolipoyllysine-residue succinyltransferase] S-succinyldihydrolipoyllysine (R02570, EC 2.3.1.61). Catalysed by 2-oxoglutarate dehydrogenase E2 component (dihydrolipoamide succinyltransferase): DLST (102426316).
6) Enzyme N6-(dihydrolipoyl)lysine => Enzyme N6-(lipoyl)lysine. Enzyme N6-(dihydrolipoyl)lysine + NAD+ <=> Enzyme N6-(lipoyl)lysine + NADH + H+ (R07618, EC 1.8.1.4). Catalysed by dihydrolipoyl dehydrogenase: DLD.
7) Succinyl-CoA <=> Succinate. GTP + Succinate + CoA <=> GDP + Orthophosphate + Succinyl-CoA (R00432, EC 6.2.1.4). Catalysed by succinyl-CoA synthetase alpha subunit: SUCLG1 (102442807); succinyl-CoA synthetase beta subunit: 102426127, SUCLG2 (102433281), SUCLA2 (102434451). Alternatively: ITP + Succinate + CoA <=> IDP + Orthophosphate + Succinyl-CoA (R00727, EC 6.2.1.4). Catalysed by succinyl-CoA synthetase alpha subunit: SUCLG1; succinyl-CoA synthetase beta subunit: 102426127, SUCLG2, SUCLA2.
8) Succinate <=> Fumarate. Quinone + Succinate <=> Hydroquinone + Fumarate (R02164, EC 1.3.5.1). Catalysed by succinate dehydrogenase (ubiquinone) flavoprotein subunit: SDHA (102418179); succinate dehydrogenase (ubiquinone) iron-sulfur subunit: 102433653; succinate dehydrogenase (ubiquinone) membrane anchor subunit: SDHD (102436578).
9) Fumarate <=> (S)-Malate. (S)-Malate <=> Fumarate + H2O (R01082, EC 4.2.1.2). Catalysed by fumarate hydratase, class II: 102425029, FH (102425195).
10) (S)-Malate <=> Oxaloacetate. (S)-Malate + NAD+ <=> Oxaloacetate + NADH + H+ (R00342, EC 1.1.1.37). Catalysed by malate dehydrogenase: MDH1 (102430371); malate dehydrogenase: MDH2 (102438191).

Photorespiration (module M00532, partly present):
1) D-Ribulose 1,5-bisphosphate => 2-Phosphoglycolate + 3-Phospho-D-glycerate. Reaction R03140. No gene is listed for this step.
2) 2-Phosphoglycolate => Glycolate. 2-Phosphoglycolate + H2O <=> Glycolate + Orthophosphate (R01334, EC 3.1.3.18). Catalysed by phosphoglycolate phosphatase: PGP (102425179).
3) Glycolate + Oxygen <=> Glyoxylate + Hydrogen peroxide (R00475, EC 1.1.3.15). Catalysed by (S)-2-hydroxy-acid oxidase: HAO2 (102421694), HAO1 (102428306).
4) Hydrogen peroxide => Oxygen. 2 Hydrogen peroxide <=> Oxygen + 2 H2O (R00009, EC 1.11.1.6). Catalysed by catalase: CAT (102422808).
5) From the product of step 3: Glyoxylate + L-Glutamate => 2-Oxoglutarate + Glycine. Glycine + 2-Oxoglutarate <=> Glyoxylate + L-Glutamate (R00372, EC 2.6.1.44). Catalysed by alanine-glyoxylate transaminase / (R)-3-amino-2-methylpropionate-pyruvate transaminase: AGXT2 (102424294); alanine-glyoxylate transaminase / serine-glyoxylate transaminase / serine-pyruvate transaminase: AGXT (102416821).
  Alternative to step 5: Glyoxylate => Glycine. L-Alanine + Glyoxylate <=> Pyruvate + Glycine (R00369, EC 2.6.1.44). Catalysed by alanine-glyoxylate transaminase / (R)-3-amino-2-methylpropionate-pyruvate transaminase: AGXT2; alanine-glyoxylate transaminase / serine-glyoxylate transaminase / serine-pyruvate transaminase: AGXT.
6) Glycine => L-Serine. 5,10-Methylenetetrahydrofolate + Glycine + H2O <=> Tetrahydrofolate + L-Serine (R00945, EC 2.1.2.1). Catalysed by glycine hydroxymethyltransferase: SHMT2 (102418889), SHMT1 (102441477).
7) L-Serine + Glyoxylate <=> Hydroxypyruvate + Glycine (R00588, EC 2.6.1.45). Catalysed by alanine-glyoxylate transaminase / serine-glyoxylate transaminase / serine-pyruvate transaminase: AGXT.
8) Hydroxypyruvate => D-Glycerate. Reaction R01388 or R01392. No gene is listed for this step.
9) D-Glycerate => 3-Phospho-D-glycerate. Reaction R01514. No gene is listed for this step.
10) From the product of step 7: Glycine => Ammonia. Reaction R01221 (GLDC, DLD, AMT, GCSH), as in step 4 of module M00621.

Malonate semialdehyde pathway, propanoyl-CoA => acetyl-CoA (module M00013, partly present):
1) Propanoyl-CoA => Propenoyl-CoA. Electron-transferring flavoprotein + Propanoyl-CoA <=> Reduced electron-transferring flavoprotein + Propenoyl-CoA (R04432, EC 1.3.8.1). Catalysed by butyryl-CoA dehydrogenase: ACADS (102422902). Alternatively: Propanoyl-CoA + Oxygen <=> Propenoyl-CoA + Hydrogen peroxide (R12356, EC 1.3.3.6). Catalysed by acyl-CoA oxidase: ACOX1 (102426347).
2) Propenoyl-CoA => 3-Hydroxypropionyl-CoA. 3-Hydroxypropionyl-CoA <=> Propenoyl-CoA + H2O (R03045, EC 4.2.1.17). Catalysed by enoyl-CoA hydratase: ECHS1 (102426007).
3) 3-Hydroxypropionyl-CoA => 3-Hydroxypropanoate. 3-Hydroxypropanoate + CoA <=> 3-Hydroxypropionyl-CoA + H2O (R03158, EC 3.1.2.4). Catalysed by 3-hydroxyisobutyryl-CoA hydrolase: HIBCH (102435456).
4) 3-Hydroxypropanoate => 3-Oxopropanoate. Reaction R01608. No gene is listed for this step.
5) 3-Oxopropanoate => Acetyl-CoA. 3-Oxopropanoate + CoA + NAD+ <=> Acetyl-CoA + CO2 + NADH + H+ (R00705, EC 1.2.1.18, 1.2.1.27). Catalysed by malonate-semialdehyde dehydrogenase (acetylating) / methylmalonate-semialdehyde dehydrogenase: ALDH6A1 (102421491). Alternatively: 3-Oxopropanoate + CoA + NADP+ <=> Acetyl-CoA + CO2 + NADPH + H+ (R00706, EC 1.2.1.18). Catalysed by malonate-semialdehyde dehydrogenase (acetylating) / methylmalonate-semialdehyde dehydrogenase: ALDH6A1.

C4-dicarboxylic acid cycle, NAD - malic enzyme type (module M00171, partly present):
1) Phosphoenolpyruvate => Oxaloacetate. Reaction R00345. No gene is listed for this step.
2) Oxaloacetate <=> L-Aspartate. L-Aspartate + 2-Oxoglutarate <=> Oxaloacetate + L-Glutamate (R00355, EC 2.6.1.1). Catalysed by aspartate aminotransferase, cytoplasmic: GOT1 (102422174), GOT1L1 (102434585); aspartate aminotransferase, mitochondrial: GOT2 (102424646).
3) L-Aspartate <=> Oxaloacetate. Reaction R00355 (GOT1, GOT1L1, GOT2), as in step 2 of module M00171.
4) Oxaloacetate <=> (S)-Malate. Reaction R00342 (MDH1, MDH2), as in step 10 of module M00009.
5) (S)-Malate <=> Pyruvate. (S)-Malate + NAD+ <=> Pyruvate + CO2 + NADH + H+ (R00214, EC 1.1.1.38). Catalysed by malate dehydrogenase (oxaloacetate-decarboxylating): ME2 (102420835).
6) Pyruvate <=> L-Alanine. L-Alanine + 2-Oxoglutarate <=> Pyruvate + L-Glutamate (R00258, EC 2.6.1.2). Catalysed by alanine transaminase: GPT (102417488), GPT2 (102433121).
7) L-Alanine <=> Pyruvate. Reaction R00258 (GPT, GPT2), as in step 6 of module M00171.
8) Pyruvate => Phosphoenolpyruvate. Reaction R00206. No gene is listed for this step.

Further reactions:
  Crotonoyl-CoA <=> (S)-3-Hydroxybutanoyl-CoA. (S)-3-Hydroxybutanoyl-CoA <=> Crotonoyl-CoA + H2O (R03026, EC 4.2.1.17). Catalysed by enoyl-CoA hydratase: ECHS1.
  Acetoacetyl-CoA <=> Acetyl-CoA. 2 Acetyl-CoA <=> CoA + Acetoacetyl-CoA (R00238, EC 2.3.1.9). Catalysed by acetyl-CoA C-acetyltransferase: ACAT2 (102422045), ACAT1 (102439816).
  (2S)-Ethylmalonyl-CoA <=> (2R)-Ethylmalonyl-CoA (R09979, EC 5.1.99.1). Catalysed by methylmalonyl-CoA/ethylmalonyl-CoA epimerase: 102422453, 102430839.
  Pyruvate => Oxaloacetate. ATP + Pyruvate + HCO3- <=> ADP + Orthophosphate + Oxaloacetate (R00344, EC 6.4.1.1). Catalysed by pyruvate carboxylase: PC (102418605).
  D-Glycerate => 2-Phospho-D-glycerate. D-Glycerate + ATP <=> 2-Phospho-D-glycerate + ADP (R08572, EC 2.7.1.165). Catalysed by glycerate 2-kinase: GLYCTK (102420981).
  Acetate => Acetyl-CoA. ATP + Acetate + CoA <=> AMP + Diphosphate + Acetyl-CoA (R00235, EC 6.2.1.1). Catalysed by acetyl-CoA synthetase: ACSS2 (102432211), ACSS1 (102440624).
  Glycerone => Glycerone phosphate. ATP + Glycerone <=> ADP + Glycerone phosphate (R01011, EC 2.7.1.29). Catalysed by triose/dihydroxyacetone kinase / FAD-AMP lyase (cyclizing): TKFC (102432614).
  (S)-Malate <=> Pyruvate + CO2. (S)-Malate + NADP+ <=> Pyruvate + CO2 + NADPH + H+ (R00216, EC 1.1.1.40). Catalysed by malate dehydrogenase (oxaloacetate-decarboxylating)(NADP+): ME1 (102420976), ME3 (102433778).
  D-Ribose 5-phosphate <=> 5-Phospho-alpha-D-ribose 1-diphosphate. ATP + D-Ribose 5-phosphate <=> AMP + 5-Phospho-alpha-D-ribose 1-diphosphate (R01049, EC 2.7.6.1). Catalysed by ribose-phosphate pyrophosphokinase: 102424322, PRPS1 (102424552), 102437276.
  2-Oxoglutarate <=> L-Glutamate. L-Glutamate + NADP+ + H2O <=> 2-Oxoglutarate + Ammonia + NADPH + H+ (R00248, EC 1.4.1.3). Catalysed by glutamate dehydrogenase (NAD(P)+): GLUD1 (102420167).
  Pyruvate => Acetyl-CoA. Pyruvate + CoA + NAD+ <=> Acetyl-CoA + CO2 + NADH + H+ (R00209, EC 1.2.1.104). Catalysed by pyruvate dehydrogenase E1 component subunit alpha: PDHA2 (102428851), PDHA1 (102436339); pyruvate dehydrogenase E1 component subunit beta: PDHB (102429536); dihydrolipoyl dehydrogenase: DLD; pyruvate dehydrogenase E2 component (dihydrolipoyllysine-residue acetyltransferase): DLAT (102438729).
  Butanoyl-CoA => Crotonoyl-CoA. Butanoyl-CoA + FAD <=> FADH2 + Crotonoyl-CoA (R01175, EC 1.3.3.6, 1.3.8.1). Catalysed by acyl-CoA oxidase: ACOX1; butyryl-CoA dehydrogenase: ACADS.
  2-Oxoglutarate => Succinyl-CoA. 2-Oxoglutarate + CoA + NAD+ <=> Succinyl-CoA + CO2 + NADH + H+ (R08549, EC 1.2.1.105). Catalysed by 2-oxoglutarate dehydrogenase E1 component: OGDH, OGDHL; dihydrolipoyl dehydrogenase: DLD; 2-oxoglutarate dehydrogenase E2 component (dihydrolipoamide succinyltransferase): DLST.
  alpha-D-Glucose 6-phosphate <=> beta-D-Fructose 6-phosphate (R02740, EC 5.3.1.9). Catalysed by glucose-6-phosphate isomerase: GPI.
  L-Serine => Ammonia + Pyruvate. L-Serine <=> Pyruvate + Ammonia (R00220, EC 4.3.1.17, 4.3.1.19). Catalysed by L-serine/L-threonine ammonia-lyase: SDS (102436550).
  Ammonia => Carbamoyl phosphate. 2 ATP + Ammonia + CO2 + H2O <=> 2 ADP + Orthophosphate + Carbamoyl phosphate (R00149, EC 6.3.4.16). Catalysed by carbamoyl-phosphate synthase (ammonia): CPS1 (102436612).
  D-Gluconic acid => 6-Phospho-D-gluconate. ATP + D-Gluconic acid <=> ADP + 6-Phospho-D-gluconate (R01737, EC 2.7.1.12). Catalysed by gluconokinase: IDNK (102433193).
  Formaldehyde => Formate. S-Formylglutathione + H2O <=> Formate + Glutathione (R00527, EC 3.1.2.12). Catalysed by S-formylglutathione hydrolase: ESD (102431834).
  Formaldehyde => Formate. S-(Hydroxymethyl)glutathione + NAD+ <=> S-Formylglutathione + NADH + H+ (R06983, EC 1.1.1.284). Catalysed by S-(hydroxymethyl)glutathione dehydrogenase / alcohol dehydrogenase: 102430550.
  D-Glucono-1,5-lactone => D-Gluconic acid. D-Glucono-1,5-lactone + H2O <=> D-Gluconic acid (R01519, EC 3.1.1.17). Catalysed by gluconolactonase: RGN (102440728).

Modules complete in this genome:
  Serine biosynthesis, glycerate-3P => serine (M00020)
  Citrate cycle, first carbon oxidation, oxaloacetate => 2-oxoglutarate (M00010)
  Glycolysis, core module involving three-carbon compounds (M00002)
  Pentose phosphate pathway (Pentose phosphate cycle) (M00004)
  PRPP biosynthesis, ribose-5P => PRPP (M00005)
  Pentose phosphate pathway, oxidative phase, glucose-6P => ribulose-5P (M00006)
  Glycolysis (Embden-Meyerhof pathway), glucose => pyruvate (M00001)
  Pentose phosphate pathway, non-oxidative phase, fructose-6P => ribose-5P (M00007)
  Propanoyl-CoA metabolism, propanoyl-CoA => succinyl-CoA (M00741)
  Glycine cleavage system (M00621)
  Pyruvate oxidation, pyruvate => acetyl-CoA (M00307)
